# Cardiolipin Biosynthesis CL(i-13:0/a-15:0/i-14:0/i-24:0)[rac] (SMP0417673)

Organism: Mus musculus
Category: Metabolite Pathway / Metabolic

## Description
Cardiolipin (CL) is an important component of the inner mitochondrial membrane where it constitutes about 20% of the total lipid composition. It is essential for the optimal function of numerous enzymes that are involved in mitochondrial energy metabolism (Wikipedia). Cardiolipin biosynthesis occurs mainly in the mitochondria, but there also exists an alternative synthesis route for CDP-diacylglycerol that takes place in the endoplasmic reticulum. This second route may supplement this pathway. All membrane-localized enzymes are coloured dark green in the image. First, dihydroxyacetone phosphate (or glycerone phosphate) from glycolysis is used by the cytosolic enzyme glycerol-3-phosphate dehydrogenase [NAD(+)] to synthesize sn-glycerol 3-phosphate. Second, the mitochondrial outer membrane enzyme glycerol-3-phosphate acyltransferase esterifies an acyl-group to the sn-1 position of sn-glycerol 3-phosphate to form 1-acyl-sn-glycerol 3-phosphate (lysophosphatidic acid or LPA). Third, the enzyme 1-acyl-sn-glycerol-3-phosphate acyltransferase converts LPA into phosphatidic acid (PA or 1,2-diacyl-sn-glycerol 3-phosphate) by esterifying an acyl-group to the sn-2 position of the glycerol backbone. PA is then transferred to the inner mitochondrial membrane to continue cardiolipin synthesis. Fourth, magnesium-dependent phosphatidate cytidylyltransferase catalyzes the conversion of PA into CDP-diacylglycerol. Fifth, CDP-diacylglycerol--glycerol-3-phosphate 3-phosphatidyltransferase synthesizes phosphatidylglycerophosphate (PGP). Sixth, phosphatidylglycerophosphatase and protein-tyrosine phosphatase dephosphorylates PGP to form phosphatidylglycerol (PG). Last, cardiolipin synthase catalyzes the synthesis of cardiolipin by transferring a phosphatidyl group from a second CDP-diacylglycerol to PG. It requires a divalent metal cation cofactor.

## References
PMID 3027100, PMID 3755721, PMID 3015943, PMID 1721057, PMID 16682971, PMID 16141072